Cardiolipin Biosynthesis CL(i-14:0/i-14:0/a-21:0/i-12:0) (SMP0062370, PW063322)

Organism: Homo sapiens
Category: Disease

Summary:
Cardiolipin (CL) is an important component of the inner mitochondrial membrane where it constitutes about 20% of the total lipid composition. It is essential for the optimal function of numerous enzymes that are involved in mitochondrial energy metabolism. (Wikipedia) Cardiolipin biosynthesis occurs mainly in the mitochondria, but there also exists an alternative synthesis route for CDP-diacylglycerol that takes place in the endoplasmic reticulum. This second route may supplement this pathway. All membrane-localized enzymes are coloured dark green in the image. First, dihydroxyacetone phosphate (or glycerone phosphate) from glycolysis is used by the cytosolic enzyme glycerol-3-phosphate dehydrogenase [NAD(+)] to synthesize sn-glycerol 3-phosphate. Second, the mitochondrial outer membrane enzyme glycerol-3-phosphate acyltransferase esterifies an acyl-group to the sn-1 position of sn-glycerol 3-phosphate to form 1-acyl-sn-glycerol 3-phosphate (lysophosphatidic acid or LPA). Third, the enzyme 1-acyl-sn-glycerol-3-phosphate acyltransferase converts LPA into phosphatidic acid (PA or 1,2-diacyl-sn-glycerol 3-phosphate) by esterifying an acyl-group to the sn-2 position of the glycerol backbone. PA is then transferred to the inner mitochondrial membrane to continue cardiolipin synthesis. Fourth, magnesium-dependent phosphatidate cytidylyltransferase catalyzes the conversion of PA into CDP-diacylglycerol. Fifth, CDP-diacylglycerol--glycerol-3-phosphate 3-phosphatidyltransferase synthesizes phosphatidylglycerophosphate (PGP). Sixth, phosphatidylglycerophosphatase and protein-tyrosine phosphatase dephosphorylates PGP to form phosphatidylglycerol (PG). Last, cardiolipin synthase catalyzes the synthesis of cardiolipin by transferring a phosphatidyl group from a second CDP-diacylglycerol to PG. It requires a divalent metal cation cofactor. Newly synthesized cardiolipins undergo remodeling, a process carried out by the enzyme tafazzin. A mutated tafazzin gene disrupts this post-synthetic remodeling and causes Barth syndrome (BTHS), an X-linked human disease (PMID: 16973164). BTHS patients seem to lack acyl specificity and consequently, many potential cardiolipin species can exist (PMID: 16226238).

Reactions:
1. NADH + Dihydroxyacetone phosphate + Hydrogen Ion => NAD + Glycerol 3-phosphate; enzyme: Glycerol-3-phosphate dehydrogenase [NAD(+)], cytoplasmic (GPD1)
2. Isotetradecanoyl-CoA + Glycerol 3-phosphate => Coenzyme A + LPA(i-14:0/0:0); enzyme: Glycerol-3-phosphate acyltransferase 1, mitochondrial (GPAM)
3. LPA(i-14:0/0:0) + Isotetradecanoyl-CoA => Coenzyme A + PA(i-14:0/i-14:0); enzyme: 1-acyl-sn-glycerol-3-phosphate acyltransferase epsilon (AGPAT5)
4. PA(i-14:0/i-14:0) + Cytidine triphosphate => CDP-DG(i-14:0/i-14:0) + Pyrophosphate; enzyme: Phosphatidate cytidylyltransferase 2 (CDS2); EC 2.7.7.41
5. CDP-DG(i-14:0/i-14:0) + Glycerol 3-phosphate => Cytidine monophosphate + PGP(i-14:0/i-14:0); enzyme: CDP-diacylglycerol--glycerol-3-phosphate 3-phosphatidyltransferase, mitochondrial (PGS1); EC 2.7.8.5
6. PGP(i-14:0/i-14:0) + Water => PG(i-14:0/i-14:0) + Phosphate; enzyme: Phosphatidylglycerophosphatase and protein-tyrosine phosphatase 1 (PTPMT1)
7. PG(i-14:0/i-14:0) + CDP-DG(a-21:0/i-12:0) => Cytidine monophosphate + CL(i-14:0/i-14:0/a-21:0/i-12:0); enzyme: Cardiolipin synthase (CRLS1)

Linked pathways:
Glycolysis via Dihydroxyacetone phosphate

Proteins:
Phosphatidate cytidylyltransferase 2 (CDS2, O95674); Cardiolipin synthase (CRLS1, Q9UJA2); CDP-diacylglycerol--glycerol-3-phosphate 3-phosphatidyltransferase, mitochondrial (PGS1, Q32NB8); Glycerol-3-phosphate acyltransferase 1, mitochondrial (GPAM, Q9HCL2); Glycerol-3-phosphate dehydrogenase [NAD(+)], cytoplasmic (GPD1, P21695); Phosphatidylglycerophosphatase and protein-tyrosine phosphatase 1 (PTPMT1, Q8WUK0); 1-acyl-sn-glycerol-3-phosphate acyltransferase epsilon (AGPAT5, Q9NUQ2)

Metabolites:
CDP-DG(a-21:0/i-12:0); CDP-DG(i-14:0/i-14:0); CL(i-14:0/i-14:0/a-21:0/i-12:0); Coenzyme A; Cytidine monophosphate; Cytidine triphosphate; Dihydroxyacetone phosphate; Glycerol 3-phosphate; Hydrogen Ion; Isotetradecanoyl-CoA; LPA(i-14:0/0:0); NAD; NADH; PA(i-14:0/i-14:0); PG(i-14:0/i-14:0); PGP(i-14:0/i-14:0); Phosphate; Pyrophosphate; Water

References:
PMID 16678169, PMID 21173190, PMID 22409430, PMID 18238778, PMID 16460752, PMID 24549054, PMID 7772607, PMID 14702039, PMID 17974005